One subsystem of 1318.0 (lanl/friendlyNets), a genome-scale metabolic model of Streptococcus parasanguinis: 3 reactions and 2 genes.
The model file names no subsystems; reactions are grouped by the subsystem or pathway that their identifiers have in BiGG, VMH, KEGG or MetaCyc, so a group may be only a fragment of its pathway.

1. ATP:D-fructose-6-phosphate 1-phosphotransferase, EC 2.7.1.11
   D-fructose-6-phosphate + ATP => D-fructose-1,6-bisphosphate + ADP + H+  (cytosol)
   Genes: WP_241496480.1

2. D-fructose-1,6-bisphosphate D-glyceraldehyde-3-phosphate-lyase (glycerone-phosphate-forming), EC 4.1.2.13
   D-fructose-1,6-bisphosphate <=> Glycerone-phosphate + Glyceraldehyde3-phosphate  (cytosol)
   Genes: WP_061455644.1

3. S-(hydroxymethyl)glutathione synthase, EC 4.4.1.22
   Formaldehyde + GSH <=> S-(Hydroxymethyl)glutathione  (cytosol)

Subsystem: Methane metabolism